One subsystem of UTI89 (PaulineGHG/aucomana), a genome-scale metabolic model of an organism or community that the file does not name: 3 reactions and 5 genes.

1. CobT, subunit of dimethylbenzimidazole phosphoribosyltransferase
   β-nicotinate D-ribonucleotide + 5,6-dimethylbenzimidazole => α-ribazole 5'-phosphate + nicotinate + H+  (cytosol)
   Genes: (UTI89_C2229) or (UTI89_C1249) or (UTI89_C1248)

2. cobalamin 5'-phosphate synthase / cobalamin synthase
   adenosylcobinamide-GDP + α-ribazole 5'-phosphate => adenosylcobalamin 5'-phosphate + GMP + H+  (cytosol)
   Genes: UTI89_C2230

3. alpha-ribazole-5'-phosphate phosphatase
   adenosylcobalamin 5'-phosphate + H2O => adenosylcobalamin + phosphate  (cytosol)
   Genes: UTI89_C0641

Genes: UTI89_C2230, UTI89_C2229, UTI89_C1249, UTI89_C1248, UTI89_C0641

Subsystem: adenosylcobalamin biosynthesis from adenosylcobinamide-GDP I